# RNA degradation - Buchnera aphidicola BCc
KEGG pathway bcc03018
Organism: Buchnera aphidicola BCc (Prokaryotes > Bacteria > Enterobacteria > Buchnera)
Genes are placed on KEGG's reference pathway by orthology. The organism may not use every step.
Class: Genetic Information Processing > Folding, sorting and degradation

The correct processing, quality control and turnover of cellular RNA molecules are critical to many aspects in the expression of genetic information. In eukaryotes, two major pathways of mRNA decay exist and both pathways are initiated by poly(A) shortening of the mRNA. In the 5' to 3' pathway, this is followed by decapping which then permits the 5' to 3' exonucleolytic degradation of transcripts. In the 3' to 5' pathway, the exosome, a large multisubunit complex, plays a key role. The exosome exists in archaeal cells, too. In bacteria, endoribonuclease E, a key enzyme involved in RNA decay and processing, organizes a protein complex called degradosome. RNase E or R interacts with the phosphate-dependent exoribonuclease polynucleotide phosphorylase, DEAD-box helicases, and additional factors in the RNA-degrading complex.

[Genes]
eno (BCc_264): enolase [K01689; EC 4.2.1.11]
pnp (BCc_227): polyribonucleotide nucleotidyltransferase [K00962; EC 2.7.7.8]
deaD (BCc_226): ATP-dependent RNA helicase [K05592; EC 5.6.2.7]
rho (BCc_385): transcription termination factor [K03628]
pfkA (BCc_187): 6-phosphofructokinase [K00850; EC 2.7.1.11]
dnaK (BCc_096): chaperone Hsp70 [K04043]
groEL (BCc_011): chaperone Hsp60 [K04077; EC 5.6.1.7]
pcnB (BCc_128): poly(A) polymerase I [K00970; EC 2.7.7.19]
